Pathway: Biosynthesis of amino acids - Clostridioides difficile 630
KEGG pathway cdf01230
Organism: Clostridioides difficile 630 (Prokaryotes > Bacteria > Clostridia > Clostridioides)
The steps and any description are KEGG's general ones. This genome's genes are matched to them by orthology.
Class: Pathway map

This map presents a modular architecture of the biosynthesis pathways of twenty amino acids, which may be viewed as consisting of the core part and its extensions. The core part is the KEGG module for conversion of three-carbon compounds from glyceraldehyde-3P to pyruvate, together with the pathways around serine and glycine. This KEGG module is the most conserved one in the KEGG MODULE database and is found in almost all the completely sequenced genomes. The extensions are the pathways containing the reaction modules RM001, RM033, RM032, and RM002 for biosynthesis of branched-chain amino acids (left) and basic amino acids (bottom), and the pathways for biosynthesis of histidine and aromatic amino acids (top right). It is interesting to note that the so-called essential amino acids that cannot be synthesized in human and other organisms generally appear in these extensions. Furthermore, the bottom extension of basic amino acids appears to be most divergent containing multiple pathways for lysine biosynthesis and multiple gene sets for arginine biosynthesis.

Lysine biosynthesis, succinyl-DAP pathway, aspartate => lysine (module M00016, complete in this genome):
Step 1: L-Aspartate => 4-Phospho-L-aspartate. ATP + L-Aspartate <=> ADP + 4-Phospho-L-aspartate (R00480, EC 2.7.2.4). Catalysed by aspartate kinase: dapG (CD630_13220), lysC (CD630_20540).
Step 2: 4-Phospho-L-aspartate => L-Aspartate 4-semialdehyde. L-Aspartate 4-semialdehyde + Orthophosphate + NADP+ <=> 4-Phospho-L-aspartate + NADPH + H+ (R02291, EC 1.2.1.11). Catalysed by aspartate-semialdehyde dehydrogenase: asd (CD630_32240).
Step 3: L-Aspartate 4-semialdehyde => (2S,4S)-4-Hydroxy-2,3,4,5-tetrahydrodipicolinate. L-Aspartate 4-semialdehyde + Pyruvate <=> (2S,4S)-4-Hydroxy-2,3,4,5-tetrahydrodipicolinate + H2O (R10147, EC 4.3.3.7). Catalysed by 4-hydroxy-tetrahydrodipicolinate synthase: dapA2 (CD630_32230), dapA3 (CD630_32250), dapA4 (CD630_36270).
Step 4: (2S,4S)-4-Hydroxy-2,3,4,5-tetrahydrodipicolinate => 2,3,4,5-Tetrahydrodipicolinate. 2,3,4,5-Tetrahydrodipicolinate + NAD+ + H2O <=> (2S,4S)-4-Hydroxy-2,3,4,5-tetrahydrodipicolinate + NADH + H+ (R04198, EC 1.17.1.8). Catalysed by 4-hydroxy-tetrahydrodipicolinate reductase: dapB1 (CD630_32260), dapB2 (CD630_32290). Alternatively: 2,3,4,5-Tetrahydrodipicolinate + NADP+ + H2O <=> (2S,4S)-4-Hydroxy-2,3,4,5-tetrahydrodipicolinate + NADPH + H+ (R04199, EC 1.17.1.8). Catalysed by 4-hydroxy-tetrahydrodipicolinate reductase: dapB1, dapB2.
Step 5: 2,3,4,5-Tetrahydrodipicolinate => N-Succinyl-2-L-amino-6-oxoheptanedioate. Succinyl-CoA + 2,3,4,5-Tetrahydrodipicolinate + H2O <=> CoA + N-Succinyl-2-L-amino-6-oxoheptanedioate (R04365, EC 2.3.1.117). Catalysed by 2,3,4,5-tetrahydropyridine-2,6-dicarboxylate N-succinyltransferase: dapH (CD630_32270).
Step 6: N-Succinyl-2-L-amino-6-oxoheptanedioate => N-Succinyl-LL-2,6-diaminoheptanedioate. N-Succinyl-LL-2,6-diaminoheptanedioate + 2-Oxoglutarate <=> N-Succinyl-2-L-amino-6-oxoheptanedioate + L-Glutamate (R04475, EC 2.6.1.17). Catalysed by acetylornithine/N-succinyldiaminopimelate aminotransferase: argM (CD630_20310).
Step 7: N-Succinyl-LL-2,6-diaminoheptanedioate => LL-2,6-Diaminoheptanedioate. N-Succinyl-LL-2,6-diaminoheptanedioate + H2O <=> Succinate + LL-2,6-Diaminoheptanedioate (R02734, EC 3.5.1.18). Catalysed by succinyl-diaminopimelate desuccinylase: CD630_02910.
Step 8: LL-2,6-Diaminoheptanedioate <=> meso-2,6-Diaminoheptanedioate (R02735, EC 5.1.1.7). Catalysed by diaminopimelate epimerase: dapF (CD630_25900).
Step 9: meso-2,6-Diaminoheptanedioate => L-Lysine. meso-2,6-Diaminoheptanedioate <=> L-Lysine + CO2 (R00451, EC 4.1.1.20). Catalysed by diaminopimelate decarboxylase: CD630_18080, lysA (CD630_20530).

Histidine biosynthesis, PRPP => histidine (module M00026, complete in this genome):
Step 1: 5-Phospho-alpha-D-ribose 1-diphosphate => 1-(5-Phospho-D-ribosyl)-ATP. 1-(5-Phospho-D-ribosyl)-ATP + Diphosphate <=> ATP + 5-Phospho-alpha-D-ribose 1-diphosphate (R01071, EC 2.4.2.17). Catalysed by ATP phosphoribosyltransferase: hisG (CD630_15480); ATP phosphoribosyltransferase regulatory subunit: hisZ (CD630_15470).
Step 2: 1-(5-Phospho-D-ribosyl)-ATP => Phosphoribosyl-AMP. 1-(5-Phospho-D-ribosyl)-ATP + H2O <=> Phosphoribosyl-AMP + Diphosphate (R04035, EC 3.6.1.31). Catalysed by phosphoribosyl-AMP cyclohydrolase / phosphoribosyl-ATP pyrophosphohydrolase: hisI (CD630_15540).
Step 3: Phosphoribosyl-AMP => 5-(5-Phospho-D-ribosylaminoformimino)-1-(5-phosphoribosyl)-imidazole-4-carboxamide. Phosphoribosyl-AMP + H2O <=> 5-(5-Phospho-D-ribosylaminoformimino)-1-(5-phosphoribosyl)-imidazole-4-carboxamide (R04037, EC 3.5.4.19). Catalysed by phosphoribosyl-AMP cyclohydrolase / phosphoribosyl-ATP pyrophosphohydrolase: hisI.
Step 4: 5-(5-Phospho-D-ribosylaminoformimino)-1-(5-phosphoribosyl)-imidazole-4-carboxamide <=> N-(5'-Phospho-D-1'-ribulosylformimino)-5-amino-1-(5''-phospho-D-ribosyl)-4-imidazolecarboxamide (R04640, EC 5.3.1.16). Catalysed by phosphoribosylformimino-5-aminoimidazole carboxamide ribotide isomerase: hisA (CD630_15520).
Step 5: N-(5'-Phospho-D-1'-ribulosylformimino)-5-amino-1-(5''-phospho-D-ribosyl)-4-imidazolecarboxamide => D-erythro-1-(Imidazol-4-yl)glycerol 3-phosphate. N-(5'-Phospho-D-1'-ribulosylformimino)-5-amino-1-(5''-phospho-D-ribosyl)-4-imidazolecarboxamide + L-Glutamine <=> D-erythro-1-(Imidazol-4-yl)glycerol 3-phosphate + 1-(5'-Phosphoribosyl)-5-amino-4-imidazolecarboxamide + L-Glutamate (R04558, EC 4.3.2.10). Catalysed by imidazole glycerol-phosphate synthase subunit HisF: hisF (CD630_15530); imidazole glycerol-phosphate synthase subunit HisH: hisH (CD630_15510).
Step 6: D-erythro-1-(Imidazol-4-yl)glycerol 3-phosphate => 3-(Imidazol-4-yl)-2-oxopropyl phosphate. D-erythro-1-(Imidazol-4-yl)glycerol 3-phosphate <=> 3-(Imidazol-4-yl)-2-oxopropyl phosphate + H2O (R03457, EC 4.2.1.19). Catalysed by imidazoleglycerol-phosphate dehydratase: hisB (CD630_15500).
Step 7: 3-(Imidazol-4-yl)-2-oxopropyl phosphate => L-Histidinol phosphate. L-Histidinol phosphate + 2-Oxoglutarate <=> 3-(Imidazol-4-yl)-2-oxopropyl phosphate + L-Glutamate (R03243, EC 2.6.1.9). Catalysed by histidinol-phosphate aminotransferase: hisC (CD630_15490), hisC (CD630_22000).
Step 8: L-Histidinol phosphate => L-Histidinol. L-Histidinol phosphate + H2O <=> L-Histidinol + Orthophosphate (R03013, EC 3.1.3.15). Catalysed by histidinol-phosphatase (PHP family): hisK (CD630_07370), CD630_10690, CD630_21910.
Step 9: L-Histidinol => L-Histidinal. L-Histidinol + NAD+ <=> L-Histidinal + NADH + H+ (R03012, EC 1.1.1.23). Catalysed by histidinol dehydrogenase: hisD (CD630_15820).
Step 10: L-Histidinal => L-Histidine. L-Histidinal + H2O + NAD+ <=> L-Histidine + NADH + H+ (R01163, EC 1.1.1.23). Catalysed by histidinol dehydrogenase: hisD.

Glycolysis, core module involving three-carbon compounds (module M00002, complete in this genome):
Step 1: Glycerone phosphate <=> D-Glyceraldehyde 3-phosphate. D-Glyceraldehyde 3-phosphate <=> Glycerone phosphate (R01015, EC 5.3.1.1). Catalysed by triosephosphate isomerase (TIM): tpi (CD630_31720).
Step 2: D-Glyceraldehyde 3-phosphate <=> 3-Phospho-D-glyceroyl phosphate. D-Glyceraldehyde 3-phosphate + Orthophosphate + NAD+ <=> 3-Phospho-D-glyceroyl phosphate + NADH + H+ (R01061, EC 1.2.1.12, 1.2.1.59). Catalysed by glyceraldehyde 3-phosphate dehydrogenase (phosphorylating): gapA (CD630_31740); glyceraldehyde-3-phosphate dehydrogenase (NAD(P)+) (phosphorylating): gapB (CD630_17670). Alternatively: D-Glyceraldehyde 3-phosphate + Orthophosphate + NADP+ <=> 3-Phospho-D-glyceroyl phosphate + NADPH + H+ (R01063, EC 1.2.1.59). Catalysed by glyceraldehyde-3-phosphate dehydrogenase (NAD(P)+) (phosphorylating): gapB.
Step 3: 3-Phospho-D-glyceroyl phosphate <=> 3-Phospho-D-glycerate. ATP + 3-Phospho-D-glycerate <=> ADP + 3-Phospho-D-glyceroyl phosphate (R01512, EC 2.7.2.3). Catalysed by phosphoglycerate kinase: pgk (CD630_31730).
Step 4: 3-Phospho-D-glycerate <=> 2-Phospho-D-glycerate. 2-Phospho-D-glycerate <=> 3-Phospho-D-glycerate (R01518, EC 5.4.2.12). Catalysed by 2,3-bisphosphoglycerate-independent phosphoglycerate mutase: gpmI (CD630_31710).
Step 5: 2-Phospho-D-glycerate <=> Phosphoenolpyruvate. 2-Phospho-D-glycerate <=> Phosphoenolpyruvate + H2O (R00658, EC 4.2.1.11). Catalysed by enolase 1/2/3: eno (CD630_31700).
Step 6: Phosphoenolpyruvate => Pyruvate. ATP + Pyruvate <=> ADP + Phosphoenolpyruvate (R00200, EC 2.7.1.40). Catalysed by pyruvate kinase: pyk (CD630_33940).

Ornithine biosynthesis, glutamate => ornithine (module M00028, complete in this genome):
Step 1: L-Glutamate => N-Acetyl-L-glutamate. Acetyl-CoA + L-Glutamate <=> CoA + N-Acetyl-L-glutamate (R00259, EC 2.3.1.1). Catalysed by glutamate N-acetyltransferase / amino-acid N-acetyltransferase: argJ (CD630_20330).
Step 2: N-Acetyl-L-glutamate => N-Acetyl-L-glutamate 5-phosphate. ATP + N-Acetyl-L-glutamate <=> ADP + N-Acetyl-L-glutamate 5-phosphate (R02649, EC 2.7.2.8). Catalysed by acetylglutamate kinase: argB (CD630_20320).
Step 3: N-Acetyl-L-glutamate 5-phosphate => N-Acetyl-L-glutamate 5-semialdehyde. N-Acetyl-L-glutamate 5-semialdehyde + Orthophosphate + NADP+ <=> N-Acetyl-L-glutamate 5-phosphate + NADPH + H+ (R03443, EC 1.2.1.38). Catalysed by N-acetyl-gamma-glutamyl-phosphate reductase: argC (CD630_20340).
Step 4: N-Acetyl-L-glutamate 5-semialdehyde => N-Acetylornithine. N-Acetylornithine + 2-Oxoglutarate <=> N-Acetyl-L-glutamate 5-semialdehyde + L-Glutamate (R02283, EC 2.6.1.11). Catalysed by acetylornithine/N-succinyldiaminopimelate aminotransferase: argM.
Step 5: N-Acetylornithine => L-Ornithine. N-Acetylornithine + H2O <=> Acetate + L-Ornithine (R00669, EC 3.5.1.16). Catalysed by acetylornithine deacetylase: argE (CD630_03030). Alternatively: N-Acetylornithine + L-Glutamate <=> L-Ornithine + N-Acetyl-L-glutamate (R02282, EC 2.3.1.35). Catalysed by glutamate N-acetyltransferase / amino-acid N-acetyltransferase: argJ.

Threonine biosynthesis, aspartate => homoserine => threonine (module M00018, complete in this genome):
Step 1: L-Aspartate => 4-Phospho-L-aspartate. Reaction R00480 (dapG, lysC), as in step 1 of module M00016.
Step 2: 4-Phospho-L-aspartate => L-Aspartate 4-semialdehyde. Reaction R02291 (asd), as in step 2 of module M00016.
Step 3: L-Aspartate 4-semialdehyde => L-Homoserine. L-Homoserine + NAD+ <=> L-Aspartate 4-semialdehyde + NADH + H+ (R01773, EC 1.1.1.3). Catalysed by homoserine dehydrogenase: hom1 (CD630_11660), hom2 (CD630_15800). Alternatively: L-Homoserine + NADP+ <=> L-Aspartate 4-semialdehyde + NADPH + H+ (R01775, EC 1.1.1.3). Catalysed by homoserine dehydrogenase: hom1, hom2.
Step 4: L-Homoserine => O-Phospho-L-homoserine. ATP + L-Homoserine <=> ADP + O-Phospho-L-homoserine (R01771, EC 2.7.1.39). Catalysed by homoserine kinase: thrB (CD630_21190).
Step 5: O-Phospho-L-homoserine => L-Threonine. O-Phospho-L-homoserine + H2O <=> L-Threonine + Orthophosphate (R01466, EC 4.2.3.1). Catalysed by threonine synthase: thrC (CD630_21180).

Pentose phosphate pathway, non-oxidative phase, fructose-6P => ribose-5P (module M00007, complete in this genome):
Step 1: D-Fructose 6-phosphate + D-Glyceraldehyde 3-phosphate <=> D-Erythrose 4-phosphate + D-Xylulose 5-phosphate (R01067, EC 2.2.1.1). Catalysed by transketolase: tkt' (CD630_23210), tkt1 (CD630_23220), tkt2 (CD630_34590), tkt3 (CD630_34600).
Step 2: D-Erythrose 4-phosphate + D-Fructose 6-phosphate <=> Sedoheptulose 7-phosphate + D-Glyceraldehyde 3-phosphate. Sedoheptulose 7-phosphate + D-Glyceraldehyde 3-phosphate <=> D-Erythrose 4-phosphate + D-Fructose 6-phosphate (R08575, EC 2.2.1.2). Catalysed by transaldolase: tal (CD630_23290).
Step 3: Sedoheptulose 7-phosphate + D-Glyceraldehyde 3-phosphate <=> D-Ribose 5-phosphate + D-Xylulose 5-phosphate (R01641, EC 2.2.1.1). Catalysed by transketolase: tkt', tkt1, tkt2, tkt3.
Step 4: D-Xylulose 5-phosphate <=> D-Ribulose 5-phosphate. D-Ribulose 5-phosphate <=> D-Xylulose 5-phosphate (R01529, EC 5.1.3.1). Catalysed by ribulose-phosphate 3-epimerase: rpe (CD630_23190), rpe1 (CD630_25750).
Step 5: D-Ribulose 5-phosphate <=> D-Ribose 5-phosphate. D-Ribose 5-phosphate <=> D-Ribulose 5-phosphate (R01056, EC 5.3.1.6). Catalysed by ribose 5-phosphate isomerase B: rpiB1 (CD630_23200), rpiB2 (CD630_34800).

Arginine biosynthesis, ornithine => arginine (module M00844, complete in this genome):
Step 1: Carbamoyl phosphate + L-Ornithine => L-Citrulline. Carbamoyl phosphate + L-Ornithine <=> Orthophosphate + L-Citrulline (R01398, EC 2.1.3.3). Catalysed by ornithine carbamoyltransferase: argF (CD630_20300).
Step 2: L-Citrulline + L-Aspartate => N-(L-Arginino)succinate. ATP + L-Citrulline + L-Aspartate <=> AMP + Diphosphate + N-(L-Arginino)succinate (R01954, EC 6.3.4.5). Catalysed by argininosuccinate synthase: argG (CD630_17850).
Step 3: N-(L-Arginino)succinate => L-Arginine + Fumarate. N-(L-Arginino)succinate <=> Fumarate + L-Arginine (R01086, EC 4.3.2.1). Catalysed by argininosuccinate lyase: argH (CD630_25000).

Cysteine biosynthesis, serine => cysteine (module M00021, complete in this genome):
Step 1: L-Serine => O-Acetyl-L-serine. L-Serine + Acetyl-CoA <=> O-Acetyl-L-serine + CoA (R00586, EC 2.3.1.30). Catalysed by serine O-acetyltransferase: cysE (CD630_15950).
Step 2: O-Acetyl-L-serine + Hydrogen sulfide => L-Cysteine. O-Acetyl-L-serine + Hydrogen sulfide <=> L-Cysteine + Acetate (R00897, EC 2.5.1.47). Catalysed by cysteine synthase: cysK (CD630_15940), cysM (CD630_16650).

Valine/isoleucine biosynthesis, pyruvate => valine / 2-oxobutanoate => isoleucine (module M00019, partly present):
Step 1: Pyruvate => (S)-2-Acetolactate. (S)-2-Acetolactate + CO2 <=> 2 Pyruvate (R00226, EC 2.2.1.6). Catalysed by acetolactate synthase I/II/III large subunit: ilvB (CD630_15660).
Step 2: (S)-2-Acetolactate <=> 3-Hydroxy-3-methyl-2-oxobutanoic acid (R05071, EC 1.1.1.86). Catalysed by ketol-acid reductoisomerase: ilvC (CD630_15650).
Step 3: 3-Hydroxy-3-methyl-2-oxobutanoic acid => (R)-2,3-Dihydroxy-3-methylbutanoate. (R)-2,3-Dihydroxy-3-methylbutanoate + NADP+ <=> 3-Hydroxy-3-methyl-2-oxobutanoic acid + NADPH + H+ (R04440, EC 1.1.1.86). Catalysed by ketol-acid reductoisomerase: ilvC.
  Alternative to steps 2-3: (S)-2-Acetolactate => (R)-2,3-Dihydroxy-3-methylbutanoate. (R)-2,3-Dihydroxy-3-methylbutanoate + NADP+ <=> (S)-2-Acetolactate + NADPH + H+ (R04439, EC 1.1.1.86). Catalysed by ketol-acid reductoisomerase: ilvC.
Step 4: (R)-2,3-Dihydroxy-3-methylbutanoate => 3-Methyl-2-oxobutanoic acid. (R)-2,3-Dihydroxy-3-methylbutanoate <=> 3-Methyl-2-oxobutanoic acid + H2O (R04441, EC 4.2.1.9). Catalysed by dihydroxy-acid dehydratase: ilvD (CD630_20140).
Step 5: 3-Methyl-2-oxobutanoic acid <=> L-Valine. Reaction R01214. No gene is listed for this step.
Step 6: New starting compound: 2-Oxobutanoate => (S)-2-Aceto-2-hydroxybutanoate. Pyruvate + 2-Oxobutanoate <=> (S)-2-Aceto-2-hydroxybutanoate + CO2 (R08648, EC 2.2.1.6). Catalysed by acetolactate synthase I/II/III large subunit: ilvB.
Step 7: (S)-2-Aceto-2-hydroxybutanoate <=> (R)-3-Hydroxy-3-methyl-2-oxopentanoate (R05069, EC 1.1.1.86). Catalysed by ketol-acid reductoisomerase: ilvC.
Step 8: (R)-3-Hydroxy-3-methyl-2-oxopentanoate => (R)-2,3-Dihydroxy-3-methylpentanoate. (R)-2,3-Dihydroxy-3-methylpentanoate + NADP+ <=> (R)-3-Hydroxy-3-methyl-2-oxopentanoate + NADPH + H+ (R05068, EC 1.1.1.86). Catalysed by ketol-acid reductoisomerase: ilvC.
Step 9: (R)-2,3-Dihydroxy-3-methylpentanoate => (S)-3-Methyl-2-oxopentanoic acid. (R)-2,3-Dihydroxy-3-methylpentanoate <=> (S)-3-Methyl-2-oxopentanoic acid + H2O (R05070, EC 4.2.1.9). Catalysed by dihydroxy-acid dehydratase: ilvD.
Step 10: (S)-3-Methyl-2-oxopentanoic acid <=> L-Isoleucine. Reaction R02199. No gene is listed for this step.

Methionine biosynthesis, aspartate => homoserine => methionine (module M00017, partly present):
Step 1: L-Aspartate => 4-Phospho-L-aspartate. Reaction R00480 (dapG, lysC), as in step 1 of module M00016.
Step 2: 4-Phospho-L-aspartate => L-Aspartate 4-semialdehyde. Reaction R02291 (asd), as in step 2 of module M00016.
Step 3: L-Aspartate 4-semialdehyde => L-Homoserine. Reaction R01773 (hom1, hom2), as in step 3 of module M00018. Alternatively: Reaction R01775 (hom1, hom2), as in step 3 of module M00018.
Step 4: L-Homoserine => O-Succinyl-L-homoserine. Succinyl-CoA + L-Homoserine <=> CoA + O-Succinyl-L-homoserine (R01777, EC 2.3.1.46). Catalysed by homoserine O-succinyltransferase/O-acetyltransferase: metA (CD630_18260).
Step 5: O-Succinyl-L-homoserine => L-Cystathionine. Reaction R03260. No gene is listed for this step.
Step 6: From the product of step 3: L-Homoserine => O-Phospho-L-homoserine. Reaction R01771 (thrB), as in step 4 of module M00018.
Step 7: O-Phospho-L-homoserine => L-Cystathionine. Reaction R13363. No gene is listed for this step.
Step 8: L-Cystathionine => L-Homocysteine. L-Cystathionine + H2O <=> L-Homocysteine + Ammonia + Pyruvate (R01286, EC 4.4.1.13). Catalysed by cysteine-S-conjugate beta-lyase: CD630_24840, CD630_26960, CD630_27330, malY (CD630_30290), CD630_34410.
Step 9: L-Homocysteine => L-Methionine. 5-Methyltetrahydrofolate + L-Homocysteine <=> Tetrahydrofolate + L-Methionine (R00946, EC 2.1.1.13). Catalysed by 5-methyltetrahydrofolate--homocysteine methyltransferase: CD630_35960.

Shikimate pathway, phosphoenolpyruvate + erythrose-4P => chorismate (module M00022, partly present):
Step 1: Phosphoenolpyruvate + D-Erythrose 4-phosphate => 2-Dehydro-3-deoxy-D-arabino-heptonate 7-phosphate. Phosphoenolpyruvate + D-Erythrose 4-phosphate + H2O <=> 2-Dehydro-3-deoxy-D-arabino-heptonate 7-phosphate + Orthophosphate (R01826, EC 2.5.1.54). Catalysed by 3-deoxy-7-phosphoheptulonate synthase: aroF (CD630_14530), aroF1 (CD630_18320).
Step 2: 2-Dehydro-3-deoxy-D-arabino-heptonate 7-phosphate => 3-Dehydroquinate. 2-Dehydro-3-deoxy-D-arabino-heptonate 7-phosphate <=> 3-Dehydroquinate + Orthophosphate (R03083, EC 4.2.3.4). Catalysed by 3-dehydroquinate synthase: aroB (CD630_18330).
Step 3: 3-Dehydroquinate => 3-Dehydroshikimate. 3-Dehydroquinate <=> 3-Dehydroshikimate + H2O (R03084, EC 4.2.1.10). Catalysed by 3-dehydroquinate dehydratase I: aroD (CD630_22170).
Step 4: 3-Dehydroshikimate => Shikimate. Reaction R02413. No gene is listed for this step.
Step 5: Shikimate => Shikimate 3-phosphate. ATP + Shikimate <=> ADP + Shikimate 3-phosphate (R02412, EC 2.7.1.71). Catalysed by shikimate kinase: aroK (CD630_18380).
Step 6: Shikimate 3-phosphate => 5-O-(1-Carboxyvinyl)-3-phosphoshikimate. Phosphoenolpyruvate + Shikimate 3-phosphate <=> Orthophosphate + 5-O-(1-Carboxyvinyl)-3-phosphoshikimate (R03460, EC 2.5.1.19). Catalysed by 3-phosphoshikimate 1-carboxyvinyltransferase: aroA (CD630_18340).
Step 7: 5-O-(1-Carboxyvinyl)-3-phosphoshikimate => Chorismate. 5-O-(1-Carboxyvinyl)-3-phosphoshikimate <=> Chorismate + Orthophosphate (R01714, EC 4.2.3.5). Catalysed by chorismate synthase: aroC (CD630_18350).

Tyrosine biosynthesis, chorismate => HPP => tyrosine (module M00025, partly present):
Step 1: Chorismate <=> Prephenate (R01715, EC 5.4.99.5). Catalysed by chorismate mutase / prephenate dehydratase: pheA (CD630_18360).
Step 2: Prephenate => 3-(4-Hydroxyphenyl)pyruvate. Prephenate + NAD+ <=> 3-(4-Hydroxyphenyl)pyruvate + CO2 + NADH + H+ (R01728, EC 1.3.1.12). Catalysed by prephenate dehydrogenase: tyrC (CD630_18390).
Step 3: 3-(4-Hydroxyphenyl)pyruvate => L-Tyrosine. L-Tyrosine + 2-Oxoglutarate <=> 3-(4-Hydroxyphenyl)pyruvate + L-Glutamate (R00734, EC 2.6.1.1, 2.6.1.9). Catalysed by aspartate aminotransferase: aspC (CD630_01070), aspB (CD630_13390); histidinol-phosphate aminotransferase: hisC; aspartate aminotransferase: CD630_28280.

Isoleucine biosynthesis, pyruvate => 2-oxobutanoate (module M00535, partly present):
Step 1: Pyruvate => (R)-2-Methylmalate. Reaction R07399. No gene is listed for this step.
Step 2: (R)-2-Methylmalate => 2-Methylmaleate. (R)-2-Methylmalate <=> 2-Methylmaleate + H2O (R03896, EC 4.2.1.35). Catalysed by 3-isopropylmalate/(R)-2-methylmalate dehydratase large subunit: leuC (CD630_09900); 3-isopropylmalate/(R)-2-methylmalate dehydratase small subunit: leuD (CD630_09910).
Step 3: 2-Methylmaleate => D-erythro-3-Methylmalate. 2-Methylmaleate + H2O <=> D-erythro-3-Methylmalate (R03898, EC 4.2.1.35). Catalysed by 3-isopropylmalate/(R)-2-methylmalate dehydratase large subunit: leuC; 3-isopropylmalate/(R)-2-methylmalate dehydratase small subunit: leuD.
Step 4: D-erythro-3-Methylmalate => 2-Oxobutanoate. 2-Oxobutanoate + CO2 + NADH + H+ <=> D-erythro-3-Methylmalate + NAD+ (R00994, EC 1.1.1.85). Catalysed by 3-isopropylmalate dehydrogenase: leuB (CD630_09920).

Cysteine biosynthesis, methionine => cysteine (module M00609, partly present):
Step 1: L-Methionine => S-Adenosyl-L-methionine. Orthophosphate + Diphosphate + S-Adenosyl-L-methionine <=> ATP + L-Methionine + H2O (R00177, EC 2.5.1.6). Catalysed by S-adenosylmethionine synthetase: metK (CD630_01300).
Step 2: S-Adenosyl-L-methionine => S-Adenosyl-L-homocysteine. Reaction R10404. No gene is listed for this step.
Step 3: S-Adenosyl-L-homocysteine => S-Ribosyl-L-homocysteine. S-Adenosyl-L-homocysteine + H2O <=> S-Ribosyl-L-homocysteine + Adenine (R00194, EC 3.2.2.9). Catalysed by adenosylhomocysteine nucleosidase: mtnN (CD630_26110).
Step 4: S-Ribosyl-L-homocysteine => L-Homocysteine. S-Ribosyl-L-homocysteine <=> (S)-4,5-Dihydroxypentane-2,3-dione + L-Homocysteine (R01291, EC 4.4.1.21). Catalysed by S-ribosylhomocysteine lyase: luxS (CD630_35980).
Step 5: L-Homocysteine => L-Cystathionine. Reaction R10305. No gene is listed for this step.
Step 6: L-Cystathionine => L-Cysteine. Reaction R01001. No gene is listed for this step.

Serine biosynthesis, glycerate-3P => serine (module M00020, partly present):
Step 1: 3-Phospho-D-glycerate <=> 3-Phosphonooxypyruvate. 3-Phospho-D-glycerate + NAD+ <=> 3-Phosphonooxypyruvate + NADH + H+ (R01513, EC 1.1.1.95). Catalysed by D-3-phosphoglycerate dehydrogenase / 2-oxoglutarate reductase: serA (CD630_09950).
Step 2: 3-Phosphonooxypyruvate <=> O-Phospho-L-serine. Reaction R04173. No gene is listed for this step.
Step 3: O-Phospho-L-serine => L-Serine. O-Phospho-L-serine + H2O <=> L-Serine + Orthophosphate (R00582, EC 3.1.3.3). Catalysed by phosphoserine phosphatase: CD630_18140.

Formaldehyde assimilation, ribulose monophosphate pathway (module M00345, partly present):
Step 1: D-Ribulose 5-phosphate + Formaldehyde <=> D-arabino-Hex-3-ulose 6-phosphate. Reaction R05338. No gene is listed for this step.
Step 2: D-arabino-Hex-3-ulose 6-phosphate <=> D-Fructose 6-phosphate. Reaction R05339. No gene is listed for this step.
Step 3: D-Fructose 6-phosphate <=> D-Fructose 1,6-bisphosphate. ATP + D-Fructose 6-phosphate <=> ADP + D-Fructose 1,6-bisphosphate (R00756, EC 2.7.1.11). Catalysed by 6-phosphofructokinase 1: pfkA (CD630_33950); ATP-dependent phosphofructokinase / diphosphate-dependent phosphofructokinase: CD630_31100.
Step 4: D-Fructose 1,6-bisphosphate <=> D-Glyceraldehyde 3-phosphate. D-Fructose 1,6-bisphosphate <=> Glycerone phosphate + D-Glyceraldehyde 3-phosphate (R01068, EC 4.1.2.13). Catalysed by fructose-bisphosphate aldolase, class II: fba (CD630_04030), CD630_31350.

Further reactions:
  N6-Acetyl-LL-2,6-diaminoheptanedioate => LL-2,6-Diaminoheptanedioate. N6-Acetyl-LL-2,6-diaminoheptanedioate + H2O <=> Acetate + LL-2,6-Diaminoheptanedioate (R02733, EC 3.5.1.47). Catalysed by N-acetyldiaminopimelate deacetylase: CD630_32210.
  N-Acetyl-L-citrulline => L-Citrulline. N-Acetyl-L-citrulline + H2O <=> Acetate + L-Citrulline (R09107, EC 3.5.1.16). Catalysed by acetylornithine deacetylase: argE.
  L-Threonine => 2-Oxobutanoate. L-Threonine <=> 2-Oxobutanoate + Ammonia (R00996, EC 4.3.1.19). Catalysed by threonine dehydratase: tdcB (CD630_25140).
  (S)-1-Pyrroline-5-carboxylate => L-Proline. L-Proline + NADP+ <=> (S)-1-Pyrroline-5-carboxylate + NADPH + H+ (R01251, EC 1.5.1.2). Catalysed by pyrroline-5-carboxylate reductase: proC (CD630_14950), proC1 (CD630_32810).
  Prephenate => Phenylpyruvate. Prephenate <=> Phenylpyruvate + H2O + CO2 (R01373, EC 4.2.1.51). Catalysed by chorismate mutase / prephenate dehydratase: pheA.
  Phenylpyruvate => L-Phenylalanine. L-Phenylalanine + 2-Oxoglutarate <=> Phenylpyruvate + L-Glutamate (R00694, EC 2.6.1.1, 2.6.1.9). Catalysed by aspartate aminotransferase: aspC, aspB; histidinol-phosphate aminotransferase: hisC; aspartate aminotransferase: CD630_28280.
  Isocitrate => 2-Oxoglutarate. Isocitrate + NAD+ <=> 2-Oxoglutarate + CO2 + NADH + H+ (R00709, EC 1.1.1.41). Catalysed by isocitrate dehydrogenase (NAD+): icd (CD630_08340).
  L-Arogenate => L-Phenylalanine. L-Arogenate <=> L-Phenylalanine + H2O + CO2 (R00691, EC 4.2.1.51). Catalysed by chorismate mutase / prephenate dehydratase: pheA.
  D-Ribose 5-phosphate => 5-Phospho-alpha-D-ribose 1-diphosphate. ATP + D-Ribose 5-phosphate <=> AMP + 5-Phospho-alpha-D-ribose 1-diphosphate (R01049, EC 2.7.6.1). Catalysed by ribose-phosphate pyrophosphokinase: prs (CD630_35140).
  Pyruvate => Oxaloacetate. ATP + Pyruvate + HCO3- <=> ADP + Orthophosphate + Oxaloacetate (R00344, EC 6.4.1.1). Catalysed by pyruvate carboxylase: pycA (CD630_00210).
  3-Methyl-2-oxobutanoic acid => alpha-Isopropylmalate. alpha-Isopropylmalate + CoA <=> Acetyl-CoA + 3-Methyl-2-oxobutanoic acid + H2O (R01213, EC 2.3.3.13). Catalysed by 2-isopropylmalate synthase: leuA (CD630_09890).
  alpha-Isopropylmalate => (2R,3S)-3-Isopropylmalate. (2R,3S)-3-Isopropylmalate <=> alpha-Isopropylmalate (R10170, EC 4.2.1.33). Catalysed by 3-isopropylmalate/(R)-2-methylmalate dehydratase large subunit: leuC; 3-isopropylmalate/(R)-2-methylmalate dehydratase small subunit: leuD.
  (2R,3S)-3-Isopropylmalate => 4-Methyl-2-oxopentanoate. (2R,3S)-3-Isopropylmalate + NAD+ <=> 4-Methyl-2-oxopentanoate + CO2 + NADH + H+ (R10052, EC 1.1.1.85). Catalysed by 3-isopropylmalate dehydrogenase: leuB.
  L-Aspartate <=> Oxaloacetate. L-Aspartate + 2-Oxoglutarate <=> Oxaloacetate + L-Glutamate (R00355, EC 2.6.1.1). Catalysed by aspartate aminotransferase: aspC, aspB; aspartate aminotransferase: CD630_28280.
  L-Aspartate => L-Alanine. L-Aspartate <=> L-Alanine + CO2 (R00397, EC 4.1.1.12). Catalysed by aspartate 4-decarboxylase: CD630_25150.
  L-Aspartate => L-Asparagine. ATP + L-Aspartate + Ammonia <=> AMP + Diphosphate + L-Asparagine (R00483, EC 6.3.1.1). Catalysed by aspartate--ammonia ligase: asnA (CD630_26950).
  L-Aspartate => L-Asparagine. ATP + L-Aspartate + L-Glutamine + H2O <=> AMP + Diphosphate + L-Asparagine + L-Glutamate (R00578, EC 6.3.5.4). Catalysed by asparagine synthase (glutamine-hydrolysing): asnB (CD630_03910), asnB1 (CD630_16320).
  L-Glutamate => L-Glutamine. ATP + L-Glutamate + Ammonia <=> ADP + Orthophosphate + L-Glutamine (R00253, EC 6.3.1.2). Catalysed by glutamine synthetase: glnA (CD630_13430).
  L-Glutamine => L-Glutamate. 2 L-Glutamate + NADP+ <=> L-Glutamine + 2-Oxoglutarate + NADPH + H+ (R00114, EC 1.4.1.13). Catalysed by glutamate synthase (NADPH) small chain: aspB1 (CD630_15370).
  L-Threonine <=> Glycine. L-Threonine <=> Glycine + Acetaldehyde (R00751, EC 4.1.2.48). Catalysed by threonine aldolase: ltaE (CD630_25910).
  Glycine <=> L-Serine. 5,10-Methylenetetrahydrofolate + Glycine + H2O <=> Tetrahydrofolate + L-Serine (R00945, EC 2.1.2.1). Catalysed by glycine hydroxymethyltransferase: glyA (CD630_27260), glyA1 (CD630_28340).
  L-Serine => Pyruvate. L-Serine <=> Pyruvate + Ammonia (R00220, EC 4.3.1.17, 4.3.1.19). Catalysed by L-serine dehydratase: sdaB (CD630_32220); threonine dehydratase: tdcB.
  (S)-1-Pyrroline-5-carboxylate => L-Proline. L-Proline + NAD+ <=> (S)-1-Pyrroline-5-carboxylate + NADH + H+ (R01248, EC 1.5.1.2). Catalysed by pyrroline-5-carboxylate reductase: proC, proC1.
  O-Phospho-L-serine => L-Cysteine. O-Phospho-L-serine + Hydrogen sulfide <=> L-Cysteine + Orthophosphate (R07274, EC 2.5.1.47). Catalysed by cysteine synthase: cysK, cysM.
  L-Histidinol => L-Histidine. L-Histidinol + 2 NAD+ + H2O <=> L-Histidine + 2 NADH + 2 H+ (R01158, EC 1.1.1.23). Catalysed by histidinol dehydrogenase: hisD.

Modules complete in this genome:
  Cysteine biosynthesis, serine => cysteine (M00021)
  Histidine biosynthesis, PRPP => histidine (M00026)
  Ornithine biosynthesis, glutamate => ornithine (M00028)
  Glycolysis, core module involving three-carbon compounds (M00002)
  PRPP biosynthesis, ribose-5P => PRPP (M00005)
  Pentose phosphate pathway, non-oxidative phase, fructose-6P => ribose-5P (M00007)
  Lysine biosynthesis, succinyl-DAP pathway, aspartate => lysine (M00016)
  Threonine biosynthesis, aspartate => homoserine => threonine (M00018)
  Leucine biosynthesis, 2-oxoisovalerate => 2-oxoisocaproate (M00432)
  Arginine biosynthesis, ornithine => arginine (M00844)
